AGORA2 Oscillibacter sp KLE 1745, a genome-scale metabolic model of Oscillibacter sp KLE 1745: subsystems with one or two reactions
Reactions are grouped by the subsystem they have in other AGORA2 strains.

1. 3-Hydroxypropionyl-CoA hydro-lyase
   3-hydroxypropanoyl-CoA(4-) <-> Water + acryloyl-CoA(4-)  (cytoplasm)
   Genes: HMPREF1546_RS11390 or HMPREF1546_RS03745
Subsystem: Carbon fixation pathways in prokaryotes

1. 4-Nitrophenyl phosphate phosphohydrolase, EC 3.1.3.1, 3.1.3.2, 3.1.3.41
   4-nitrophenyl phosphate(2-) + Water -> proton + hydrogenphosphate + 4-Hydroxynitrobenzene, p-Nitrophenol  (cytoplasm)
   Genes: HMPREF1546_RS18550
Subsystem: Aminobenzoate degradation

1. Acetyl Coenzyme A C-Acetyltransferase, EC 2.3.1.9
   2 Acetyl-CoA <-> Acetoacetyl-CoA + Coenzyme A  (cytoplasm)
   Genes: HMPREF1546_RS11125 or HMPREF1546_RS11125
Subsystem: Tryptophan metabolism

1. 2 aminoethylphosphonate pyruvate transaminase, EC 2.6.1.37
   (2-Aminoethyl)phosphonate + Pyruvate -> L-alanine + Phosphonoacetaldehyde  (cytoplasm)
   Genes: HMPREF1546_RS05125
Subsystem: Phosphonate and phosphinate metabolism

1. Alanyl Aminopeptidase (Cys-Gly), EC 3.4.11.1, 3.4.11.2, 3.4.11.23, 3.4.13.-, 3.4.13.18
   L-cysteinylglycine + Water -> L-cysteine + Glycine  (cytoplasm)
   Genes: HMPREF1546_RS06235 or HMPREF1546_RS11420 or HMPREF1546_RS09515 or HMPREF1546_RS09385 or HMPREF1546_RS02420
2. Gamma-glutamyltransferase, EC 2.3.2.2
   L-cysteinylglycine + L-glutamate -> Reduced glutathione + Water  (cytoplasm)
Subsystem: Glutathione metabolism

1. L-arabinose isomerase, EC 5.3.1.4
   L-arabinose <-> L-Ribulose  (cytoplasm)
   Genes: HMPREF1546_RS10055
2. L-ribulose-phosphate 4-epimerase, EC 5.1.3.4
   L-Ribulose 5-phosphate <-> D-xylulose 5-phosphate(2-)  (cytoplasm)
   Genes: HMPREF1546_RS10060
Subsystem: Pentose and glucuronate interconversions

1. biotin-carboxyl-carrier-protein:carbon-dioxide ligase (ADP-forming)
   Holocarboxylase (biotin covalent bound to Lys residue of apoC) + ATP + Bicarbonate -> ADP + Carboxybiotin-carboxyl-carrier protein + proton + hydrogenphosphate  (cytoplasm)
   Genes: unknown genes and HMPREF1546_RS14850 and HMPREF1546_RS14845
Subsystem: Biotin metabolism

1. 4-carboxymuconolactone decarboxylase, EC 4.1.1.44
   2-Carboxy-2,5-dihydro-5-oxofuran-2-acetate + proton -> 5-Oxo-4,5-dihydrofuran-2-acetate + Carbon dioxide  (cytoplasm)
   Genes: HMPREF1546_RS11585 or HMPREF1546_RS04055
Subsystem: Benzoate degradation

1. Coproporphyrinogen Oxidase (O2 Required), EC 1.3.3.3
   Coproporphyrinogen III + 2 proton + O2 -> 2 Carbon dioxide + 2 Water + Protoporphyrinogen IX  (cytoplasm)
   Genes: HMPREF1546_RS00075
2. Uroporphyrinogen-Iii Synthase, EC 4.2.1.75
   Hydroxymethylbilane -> Water + Uroporphyrinogen III  (cytoplasm)
   Genes: HMPREF1546_RS13485
Subsystem: Heme synthesis

1. Ferredoxin--nitrite reductase, irreversible
   6 Reduced ferredoxin + 4 proton + 2 Nitrite -> 6 Oxidized ferredoxin + 4 Water + 2 Ammonium  (cytoplasm)
Subsystem: Nitrogen metabolism

1. UTP-Glucose-1-Phosphate Uridylyltransferase, EC 2.7.7.9
   D-Glucose 1-phosphate + proton + UTP <-> Diphosphate + UDPglucose  (cytoplasm)
2. b-galactosidase, EC 3.2.1.23
   Water + Lactose -> D-Galactose + D-glucose  (cytoplasm)
   Genes: HMPREF1546_RS00680
Subsystem: Galactose metabolism

1. Glutamyl-tRNA synthetase, EC 6.1.1.17
   ATP + L-glutamate + tRNA (Glu) -> AMP + L-Glutamyl-tRNA(Glu) + Diphosphate  (cytoplasm)
   Genes: HMPREF1546_RS15725
Subsystem: tRNA Charging

1. Isopentenyl-Diphosphate D-Isomerase, EC 5.3.3.2
   Isopentenyl diphosphate <-> Dimethylallyl diphosphate  (cytoplasm)
Subsystem: Squalene and cholesterol synthesis

1. phosphonoacetaldehyde hydrolase, EC 3.11.1.1
   Water + Phosphonoacetaldehyde -> Acetaldehyde + hydrogenphosphate  (cytoplasm)
   Genes: HMPREF1546_RS05130
Subsystem: Aminophosphonate metabolism

1. Inorganic Diphosphatase, EC 3.6.1.1
   Water + Diphosphate -> proton + 2 hydrogenphosphate  (cytoplasm)
   Genes: HMPREF1546_RS09395
Subsystem: Oxidative phosphorylation

1. RE1944, EC 2.3.1.65
   ATP + Lipoate <-> lipoyl-AMP(1-) + Diphosphate  (cytoplasm)
   Genes: HMPREF1546_RS05930
Subsystem: Lipoate metabolism

1. Selenophosphate Synthase, EC 2.7.9.3
   ATP + Water + Selenide -> AMP + hydrogenphosphate + Selenophosphate  (cytoplasm)
   Genes: HMPREF1546_RS06030
Subsystem: Selenoamino acid metabolism

1. Acetyl-CoA:acetoacetyl-CoA transferase, alpha subunit (EC 2.8.3.8), EC 2.8.3.-
   Naphthyl-2-methyl-succinic acid + Succinyl-CoA <-> Naphthyl-2-methyl-succinyl-CoA + Succinate  (cytoplasm)
   Genes: unknown gene and (HMPREF1546_RS14320 or HMPREF1546_RS03800)
Subsystem: Naphthalene degradation

1. Superoxide Dismutase, EC 1.15.1.1
   2 proton + 2 superoxide -> Hydrogen peroxide + O2  (cytoplasm)
   Genes: HMPREF1546_RS09890
2. hydrogen peroxide reductase (thioredoxin), EC 1.11.1.7
   Hydrogen peroxide + Reduced thioredoxin -> 2 Water + Oxidized thioredoxin  (cytoplasm)
   Genes: HMPREF1546_RS11750 or HMPREF1546_RS04405
Subsystem: ROS detoxification

1. Peptide-methionine thioredoxin-disulfide S-oxidoreductase
   Water + Peptide-L-methionine + Oxidized thioredoxin <-> Peptide-L-methionine (R)-S-oxide + Reduced thioredoxin  (cytoplasm)
   Genes: HMPREF1546_RS02140
Subsystem: Others

1. Thioredoxin reductase (EC 1.8.1.9)
   proton + Nicotinamide adenine dinucleotide phosphate - reduced + Oxidized thioredoxin <-> Nicotinamide adenine dinucleotide phosphate + Reduced thioredoxin  (cytoplasm)
   Genes: HMPREF1546_RS09220 or HMPREF1546_RS11755 or HMPREF1546_RS04410
Subsystem: Sulfur metabolism